m2GEM (ssbio/Alveolar-Macrophage): ROS detoxification
Organism: Homo sapiens
8 reactions and 4 genes.

- 2 H+ + 2 O2- → H2O2 + O2 in the cytosol. superoxide:superoxide oxidoreductase (EC 1.15.1.1), encoded by SOD3 or SOD2 or SOD1. PMID 17603022, 6240978, 7876265.
- 2 H2O2 → 2 H2O + O2 in the cytosol. hydrogen-peroxide:hydrogen-peroxide oxidoreductase (EC 1.11.1.6), encoded by CAT. PMID 12054464, 1657986.
- 2 H2O2 → 2 H2O + O2 in the mitochondria. hydrogen-peroxide:hydrogen-peroxide oxidoreductase (EC 1.11.1.6), encoded by CAT. PMID 12054464, 1657986.
- bilirubin + bilirubin-bisglucuronoside → 2 bilirubin-monoglucuronoside in the endoplasmic reticulum. bilirubin-glucuronoside:bilirubin-glucuronoside D-glucuronosyltransferase (EC 2.4.1.95), no gene assigned.
- 2 H+ + 2 O2- → H2O2 + O2 in the extracellular. superoxide:superoxide oxidoreductase (EC 1.15.1.1), encoded by SOD3.
- 2 H+ + 2 O2- → H2O2 + O2 in the mitochondria. superoxide:superoxide oxidoreductase (EC 1.15.1.1), encoded by SOD2.
- 2 H+ + 2 O2- → H2O2 + O2 in the nucleus. superoxide:superoxide oxidoreductase (EC 1.15.1.1), encoded by SOD1.
- 2 H+ + 2 O2- → FAD + FADH2 in the peroxisome. superoxide:superoxide oxidoreductase (EC 1.15.1.1), encoded by SOD1.

Genes: SOD3, SOD2, SOD1, CAT